One subsystem of Gut microbiome atlas model msp_0143, a genome-scale metabolic model of Parabacteroides sp. CAG:409 (metagenomic species pangenome msp_0143): 10 reactions.
The model file names no subsystems; reactions are grouped by the subsystem or pathway that their identifiers have in BiGG, VMH, KEGG or MetaCyc, so a group may be only a fragment of its pathway.

- NADPH + H+ + Progesterone → NADP + 5alpha-Pregnane-3,20-dione in the cytosol. 5alpha-pregnane-3,20-dione:NADP+ 5-oxidoreductase (EC 1.3.1.30), no gene assigned.
- H2O + Dehydroepiandrosterone sulfate → Sulfate + H+ + DHA in the cytosol. 3beta-Hydroxyandrost-5-en-17-one 3-sulfate sulfohydrolase (EC 3.1.6.2), no gene assigned.
- Sulfate + Cholesterol ⇌ H2O + Cholesterol sulfate in the cytosol. Cholesterol-sulfate sulfohydrolase (EC 3.1.6.2), no gene assigned.
- Sulfate + Pregnenolone ⇌ H2O + Pregnenolone sulfate in the cytosol. Pregnenolone-sulfate sulfohydrolase (EC 3.1.6.2), no gene assigned.
- H2O + Estrone 3-sulfate → Sulfate + H+ + Estrone in the cytosol. Estrone 3-sulfate sulfohydrolase (EC 3.1.6.1), no gene assigned.
- NADH + H+ + Urocortisone → NAD + Cortolone in the cytosol. Cortolone:NAD+ oxidoreductase (EC 1.1.1.53), no gene assigned.
- NADH + H+ + Urocortisol → NAD + Cortol in the cytosol. Cortol:NAD+ oxidoreductase (EC 1.1.1.53), no gene assigned.
- NADH + H+ + 5beta-Pregnane-3alpha,21-diol-11,20-dione → NAD + 3alpha,20alpha,21-Trihydroxy-5beta-pregnane-11-one in the cytosol. 3alpha,20alpha,21-Trihydroxy-5beta-pregnane-11-one:NAD+ (EC 1.1.1.53), no gene assigned.
- NADH + H+ + 3alpha-Hydroxy-5beta-pregnane-20-one → NAD + Diol in the cytosol. Pregnanediol:NAD+ oxidoreductase (EC 1.1.1.53), no gene assigned.
- NADPH + H+ + DOC ⇌ NADP + Allopregnane-21-ol-3,20-dione in the cytosol. 5alpha-Dihydrodeoxycorticosterone:NADP+ 5-oxidoreductase (EC 1.3.1.30), no gene assigned.

Subsystem: Steroid hormone biosynthesis